Path2Models BMID000000141587: Butanoate metabolism
Organism: Corynebacterium diphtheriae (strain BH8)
15 reactions and 23 genes.
The model assigns no subsystems; reactions are grouped by the KEGG pathway of their KEGG reaction, so a group may be only a fragment of its pathway. Arrows are two-way because the pipeline did not curate directions.

- H2O + crotonoyl-CoA(4-) ⇌ (S)-3-hydroxybutanoyl-CoA(4-) in the intracellular. (S)-3-Hydroxybutanoyl-CoA hydro-lyase (EC 4.2.1.-, 4.2.1.116, 4.2.1.17, 4.2.1.55), encoded by CDBH8_0769 or MetaCyc_GHAI_790_MONOMER or MetaCyc_GHAI_865_MONOMER. KEGG R03026.
- 2 H(+) + NADH(2-) + succinate(2-) ⇌ 4-oxobutanoate + H2O + NAD(+) in the intracellular. Succinate-semialdehyde:NAD+ oxidoreductase (EC 1.2.1.16, 1.2.1.24), encoded by CDBH8_0790 or CDBH8_2326. KEGG R00713.
- H(+) + NADH(2-) + (R)-acetoin ⇌ (R,R)-butane-2,3-diol + NAD(+) in the intracellular. (R,R)-Butane-2,3-diol:NAD+ oxidoreductase (EC 1.1.1.4), encoded by CDBH8_2116. KEGG R02946.
- H(+) + NADH(2-) + butane-2,3-dione ⇌ (R)-acetoin + NAD(+) in the intracellular. (R)-Acetoin:NAD+ oxidoreductase (EC 1.1.1.303, 1.1.1.4, 1.1.1.5), encoded by CDBH8_2116. KEGG R02855.
- H(+) + 2-acetyllactate ⇌ CO(2) + (R)-acetoin in the intracellular. 2-Acetolactate carboxy-lyase (EC 4.1.1.5), encoded by CDBH8_0959 or MetaCyc_GHAI_983_MONOMER. KEGG R02947, R02948.
- H(+) + 2 pyruvate ⇌ CO(2) + 2-acetyllactate in the intracellular. pyruvate:pyruvate acetaldehydetransferase (decarboxylating) (EC 2.2.1.6, 4.1.3.18), encoded by CDBH8_1078 or CDBH8_1079 or MetaCyc_GHAI_1102_MONOMER or MetaCyc_GHAI_1103_MONOMER. KEGG R00006, R00226.
- H(+) + CO(2) + reduced ferredoxin + acetyl-CoA(4-) ⇌ CoA + oxidized ferredoxin + pyruvate in the intracellular. pyruvate:ferredoxin 2-oxidoreductase (CoA-acetylating) (EC 1.2.7.-, 1.2.7.1), encoded by CDBH8_0308 or CDBH8_0321 or CDBH8_0603 or CDBH8_1661. KEGG R01196.
- CoA + pyruvate ⇌ acetyl-CoA(4-) + formate in the intracellular. Acetyl-CoA:formate C-acetyltransferase (EC 1.97.1.4, 2.3.1.54), encoded by CDBH8_0321 or CDBH8_0308 or CDBH8_0603 or CDBH8_1661 or MetaCyc_GHAI_333_MONOMER or MetaCyc_GHAI_334_MONOMER. KEGG R00212.
- H(+) + NADH(2-) + butanal ⇌ butan-1-ol + NAD(+) in the intracellular. R03544 (EC 1.1.1.-), no gene assigned. KEGG R03544.
- H(+) + butanal + NADPH ⇌ butan-1-ol + NADP(+) in the intracellular. R03545 (EC 1.1.1.-), no gene assigned. KEGG R03545.
- 2 H(+) + succinate(2-) + NADPH ⇌ 4-oxobutanoate + H2O + NADP(+) in the intracellular. Succinate-semialdehyde:NADP+ oxidoreductase (EC 1.2.1.16, 1.2.1.79), encoded by CDBH8_0790 or CDBH8_2326 or MetaCyc_GHAI_812_MONOMER. KEGG R00714.
- H(+) + butanoyl-CoA + NADPH ⇌ butanal + CoA + NADP(+) in the intracellular. butanal:NADP+ oxidoreductase (CoA-acylating) (EC 1.2.1.10, 1.2.1.57), no gene assigned. KEGG R01173.
- 4-oxobutanoate + L-glutamate ⇌ 4-aminobutanoate + 2-oxoglutarate in the intracellular. 4-aminobutanoate:2-oxoglutarate aminotransferase (EC 2.6.1.19), encoded by MetaCyc_GHAI_1180_MONOMER. KEGG R01648.
- succinate(2-) + Ubiquinone ⇌ Ubiquinol + fumarate(2-) in the intracellular. Succinate:ubiquinone oxidoreductase (EC 1.3.5.1), encoded by CDBH8_0310 or CDBH8_0311 or CDBH8_0312. KEGG R02164.
- fumarate(2-) ⇌ maleate(2-) in the intracellular. Maleate cis-trans-isomerase (EC 5.2.1.1), no gene assigned. KEGG R01087.